isoprene biosynthesis II (engineered) in an organism or community that the file does not name
Subsystem of GCA_029023865.1 (dienerlab/2026_strain_course), a genome-scale metabolic model of an organism or community that the file does not name. It holds 29 reactions and 7 genes.

reaction | equation | compartment | EC | gene rule | PMID
Succinyl-CoA:acetyl-CoA C-acyltransferase | CoA + 3-Oxoadipyl-CoA => Acetyl-CoA + Succinyl-CoA | cytosol | 2.3.1.16, 2.3.1.9 | CP118969_1_609 or CP118969_1_855 | -
Acetyl-CoA:acetyl-CoA C-acetyltransferase | 2 Acetyl-CoA <=> CoA + Acetoacetyl-CoA | cytosol | 2.3.1.16, 2.3.1.9 | CP118969_1_609 or CP118969_1_855 | -
acetyl-CoA:acetoacetyl-CoA C-acetyltransferase (thioester-hydrolysing, carboxymethyl-forming) | H2O + Acetyl-CoA + Acetoacetyl-CoA => H+ + CoA + HMG-CoA | cytosol | 2.3.3.10 | CP118969_1_854 | -
(R)-Mevalonate:NADP+ oxidoreductase (CoA acylating) | 2 H+ + 2 NADPH + HMG-CoA => 2 NADP + CoA + Mevalonic acid | cytosol | 1.1.1.34 | CP118969_1_856 | -
ATP:(R)-mevalonate 5-phosphotransferase | ATP + Mevalonic acid => H+ + ADP + 5-phosphomevalonate | cytosol | 2.7.1.36 | CP118969_1_406 | -
ATP:(R)-5-phosphomevalonate phosphotransferase | H+ + ATP + 5-phosphomevalonate <=> ADP + 5-diphosphomevalonate | cytosol | 2.7.4.2 | - | -
ATP:(R)-5-diphosphomevalonate carboxy-lyase (adding ATP; isopentenyl-diphosphate-forming) | ATP + 5-diphosphomevalonate => Phosphate + CO2 + ADP + Isopentenyldiphosphate | cytosol | 4.1.1.33 | CP118969_1_407 | -
Isopentenyl-diphosphate delta3-delta2-isomerase | Isopentenyldiphosphate <=> DMAPP | cytosol | 5.3.3.2 | CP118969_1_409 | -
dimethylallyl-diphosphate diphosphate-lyase (isoprene-forming) | DMAPP => PPi + H+ + Isoprene | cytosol | 4.2.3.27 | - | -
Isoprene synthase | DMAP <=> Phosphate + Isoprene | cytosol | 4.2.3.27 | - | -
acetyl-CoA:propanoyl-CoA 2-C-acetyltransferase | Acetyl-CoA + Propionyl-CoA <=> CoA + 2-Methylacetoacetyl-CoA | cytosol | 2.3.1.16, 2.3.1.9 | CP118969_1_609 or CP118969_1_855 | -
butanoyl-CoA:acetyl-CoA C-butanoyltransferase | Acetyl-CoA + Butyryl-CoA <=> CoA + 3-Oxohexanoyl-CoA | cytosol | 2.3.1.16, 2.3.1.9 | CP118969_1_609 or CP118969_1_855 | -
Octanoyl-CoA:acetyl-CoA C-acyltransferase | Acetyl-CoA + Octanoyl-CoA <=> CoA + 3-Oxodecanoyl-CoA | cytosol | 2.3.1.16, 2.3.1.9 | CP118969_1_609 or CP118969_1_855 | -
myristoyl-CoA:acetylCoA C-myristoyltransferase | Acetyl-CoA + Myristoyl-CoA <=> CoA + 3-Oxopalmitoyl-CoA | cytosol | 2.3.1.16, 2.3.1.9 | CP118969_1_609 or CP118969_1_855 | -
Decanoyl-CoA:acetyl-CoA C-acyltransferase | Acetyl-CoA + Decanoyl-CoA <=> CoA + 3-Oxododecanoyl-CoA | cytosol | 2.3.1.16, 2.3.1.9 | CP118969_1_609 or CP118969_1_855 | -
Hexanoyl-CoA:acetyl-CoA C-acyltransferase | Acetyl-CoA + Hexanoyl-CoA <=> CoA + 3-Oxooctanoyl-CoA | cytosol | 2.3.1.16, 2.3.1.9 | CP118969_1_609 or CP118969_1_855 | -
rxn03796 | CoA + Benzoyl acetyl-CoA <=> H+ + Acetyl-CoA + Benzoyl-CoA | cytosol | 2.3.1.16, 2.3.1.9 | CP118969_1_609 or CP118969_1_855 | -
Acyl-CoA:acetyl-CoA C-acyltransferase | Acetyl-CoA + Acyl-CoA <=> CoA + 3-Oxoacyl-CoA | cytosol | 2.3.1.16, 2.3.1.9 | CP118969_1_609 or CP118969_1_855 | -
Lauroyl-CoA:acetyl-CoA C-acyltransferase | Acetyl-CoA + Lauroyl-CoA <=> CoA + 3-Oxotetradecanoyl-CoA | cytosol | 2.3.1.16, 2.3.1.9 | CP118969_1_609 or CP118969_1_855 | -
rxn07681 | Acetyl-CoA + OPC6-CoA <=> CoA + 3-Oxo-OPC8-CoA | cytosol | 2.3.1.16, 2.3.1.9 | CP118969_1_609 or CP118969_1_855 | -
rxn07685 | Acetyl-CoA + OPC4-CoA <=> CoA + 3-Oxo-OPC6-CoA | cytosol | 2.3.1.16, 2.3.1.9 | CP118969_1_609 or CP118969_1_855 | -
rxn07689 | Acetyl-CoA + (+)-7-Isojasmonic acid CoA <=> CoA + 3-Oxo-OPC4-CoA | cytosol | 2.3.1.16, 2.3.1.9 | CP118969_1_609 or CP118969_1_855 | -
rxn07727 | Acetyl-CoA + (4Z,7Z,10Z,13Z,16Z,19Z)-Docosahexaenoyl-CoA <=> CoA + (6Z,9Z,12Z,15Z,18Z,21Z)-3-Oxotetracosahexa-6,9,12,15,18,21-enoyl-CoA | cytosol | 2.3.1.16, 2.3.1.9 | CP118969_1_609 or CP118969_1_855 | -
rxn07743 | Acetyl-CoA + (4Z,7Z,10Z,13Z,16Z)-Docosapentaenoyl-CoA <=> CoA + (6Z,9Z,12Z,15Z,18Z)-3-Oxotetracosapenta-6,9,12,15,18-enoyl-CoA | cytosol | 2.3.1.16, 2.3.1.9 | CP118969_1_609 or CP118969_1_855 | -
7-methyl-3-oxo-6-octenoyl-CoA:acetyl-CoA C-acyltransferase | CoA + 7-Methyl-3-oxo-6-octenoyl-CoA <=> Acetyl-CoA + 5-Methylhex-4-enoyl-CoA | cytosol | 2.3.1.16, 2.3.1.9 | CP118969_1_609 or CP118969_1_855 | -
3-methylcrotonyl-CoA:acetyl-CoA C-acyltransferase | CoA + 5-Methyl-3-oxo-4-hexenoyl-CoA <=> H+ + Acetyl-CoA + Dimethylacryloyl-CoA | cytosol | 2.3.1.16, 2.3.1.9 | CP118969_1_609 or CP118969_1_855 | -
acetyl-CoA C-acyltransferase, putative / 3-ketoacyl-CoA thiolase, putative | CoA + 3alpha,7alpha-Dihydroxy-5beta-24-oxocholestanoyl-CoA => Propionyl-CoA + Chenodeoxyglycocholoyl-CoA | cytosol | 2.3.1.16, 2.3.1.9 | CP118969_1_609 or CP118969_1_855 | -
3-ketoacyl-CoA thiolase | CoA + 3-Oxostearoyl-CoA => H+ + Acetyl-CoA + Palmitoyl-CoA | cytosol | 2.3.1.16, 2.3.1.9 | CP118969_1_609 or CP118969_1_855 | -
Isopentenyl phosphate isomerase | Isopentenyl phosphate <=> DMAP | cytosol | 5.3.3.2 | CP118969_1_409 | -

Genes: CP118969_1_609, CP118969_1_855, CP118969_1_407, CP118969_1_409, CP118969_1_854, CP118969_1_856, CP118969_1_406